Exchange/demand reaction in Escherichia coli str. K-12 substr. MG1655
Subsystem of subset_of_ecoli (Porthmeus/MeMoMe), a genome-scale metabolic model of Escherichia coli str. K-12 substr. MG1655. It holds 34 reactions and 105 genes.

1. exchange reaction for proton
   H+ ⇌  (extracellular)
   Genes: exchange_reaction

2. H2O exchange
   H2O ⇌  (extracellular)
   Genes: exchange_reaction

3. L-Lactate exchange
   (S)-lactate →  (extracellular)
   Genes: exchange_reaction

4. DNA replication
   → DNA replication  (cytoplasm)
   Genes: 511145.12.peg.1142 and 511145.12.peg.1323 and 511145.12.peg.191 and 511145.12.peg.2320 and 511145.12.peg.2505 and 511145.12.peg.3113 and 511145.12.peg.3122 and 511145.12.peg.3160 and 511145.12.peg.3823 and 511145.12.peg.3825 and 511145.12.peg.3826 and 511145.12.peg.3929 and 511145.12.peg.4054 and 511145.12.peg.4180 and 511145.12.peg.490 and 511145.12.peg.671

5. Protein biosynthesis
   → Protein biosynthesis  (cytoplasm)
   Genes: (511145.12.peg.1132 and 511145.12.peg.1708 and 511145.12.peg.174 and 511145.12.peg.1784 and 511145.12.peg.1785 and 511145.12.peg.1786 and 511145.12.peg.1787 and 511145.12.peg.1789 and 511145.12.peg.1945 and 511145.12.peg.195 and 511145.12.peg.1956 and 511145.12.peg.20 and 511145.12.peg.202 and 511145.12.peg.2191 and 511145.12.peg.23 and 511145.12.peg.2495 and 511145.12.peg.2613 and 511145.12.peg.2704 and 511145.12.peg.2707 and 511145.12.peg.2787 and 511145.12.peg.2983 and 511145.12.peg.300 and 511145.12.peg.301 and 511145.12.peg.3159 and 511145.12.peg.3260 and 511145.12.peg.3279 and 511145.12.peg.3280 and 511145.12.peg.3327 and 511145.12.peg.3328 and 511145.12.peg.3381 and 511145.12.peg.3387 and 511145.12.peg.3389 and 511145.12.peg.3390 and 511145.12.peg.3391 and 511145.12.peg.3392 and 511145.12.peg.3394 and 511145.12.peg.3395 and 511145.12.peg.3396 and 511145.12.peg.3397 and 511145.12.peg.3398 and 511145.12.peg.3399 and 511145.12.peg.3400 and 511145.12.peg.3401 and 511145.12.peg.3402 and 511145.12.peg.3403 and 511145.12.peg.3404 and 511145.12.peg.3405 and 511145.12.peg.3406 and 511145.12.peg.3407 and 511145.12.peg.3408 and 511145.12.peg.3409 and 511145.12.peg.3410 and 511145.12.peg.3411 and 511145.12.peg.3412 and 511145.12.peg.3413 and 511145.12.peg.3414 and 511145.12.peg.3434 and 511145.12.peg.3435 and 511145.12.peg.3477 and 511145.12.peg.3673 and 511145.12.peg.3674 and 511145.12.peg.3756 and 511145.12.peg.3757 and 511145.12.peg.3827 and 511145.12.peg.4055 and 511145.12.peg.4097 and 511145.12.peg.4098 and 511145.12.peg.4099 and 511145.12.peg.4261 and 511145.12.peg.4332 and 511145.12.peg.4334 and 511145.12.peg.4335 and 511145.12.peg.4388 and 511145.12.peg.547 and 511145.12.peg.673 and 511145.12.peg.923 and 511145.12.peg.963) or (511145.12.peg.1132 and 511145.12.peg.1708 and 511145.12.peg.174 and 511145.12.peg.1784 and 511145.12.peg.1785 and 511145.12.peg.1786 and 511145.12.peg.1787 and 511145.12.peg.1789 and 511145.12.peg.1945 and 511145.12.peg.195 and 511145.12.peg.1956 and 511145.12.peg.20 and 511145.12.peg.202 and 511145.12.peg.2191 and 511145.12.peg.23 and 511145.12.peg.2495 and 511145.12.peg.2613 and 511145.12.peg.2704 and 511145.12.peg.2707 and 511145.12.peg.2787 and 511145.12.peg.2983 and 511145.12.peg.3159 and 511145.12.peg.3260 and 511145.12.peg.3279 and 511145.12.peg.3280 and 511145.12.peg.3327 and 511145.12.peg.3328 and 511145.12.peg.3381 and 511145.12.peg.3387 and 511145.12.peg.3389 and 511145.12.peg.3390 and 511145.12.peg.3391 and 511145.12.peg.3392 and 511145.12.peg.3394 and 511145.12.peg.3395 and 511145.12.peg.3396 and 511145.12.peg.3397 and 511145.12.peg.3398 and 511145.12.peg.3399 and 511145.12.peg.3400 and 511145.12.peg.3401 and 511145.12.peg.3402 and 511145.12.peg.3403 and 511145.12.peg.3404 and 511145.12.peg.3405 and 511145.12.peg.3406 and 511145.12.peg.3407 and 511145.12.peg.3408 and 511145.12.peg.3409 and 511145.12.peg.3410 and 511145.12.peg.3411 and 511145.12.peg.3412 and 511145.12.peg.3413 and 511145.12.peg.3414 and 511145.12.peg.3434 and 511145.12.peg.3435 and 511145.12.peg.3477 and 511145.12.peg.3673 and 511145.12.peg.3674 and 511145.12.peg.3756 and 511145.12.peg.3757 and 511145.12.peg.3827 and 511145.12.peg.4055 and 511145.12.peg.4097 and 511145.12.peg.4098 and 511145.12.peg.4099 and 511145.12.peg.4332 and 511145.12.peg.4334 and 511145.12.peg.4335 and 511145.12.peg.4388 and 511145.12.peg.547 and 511145.12.peg.673 and 511145.12.peg.923 and 511145.12.peg.963) or (511145.12.peg.1132 and 511145.12.peg.1708 and 511145.12.peg.174 and 511145.12.peg.1784 and 511145.12.peg.1785 and 511145.12.peg.1786 and 511145.12.peg.1787 and 511145.12.peg.1789 and 511145.12.peg.1945 and 511145.12.peg.195 and 511145.12.peg.1956 and 511145.12.peg.20 and 511145.12.peg.202 and 511145.12.peg.2191 and 511145.12.peg.23 and 511145.12.peg.2495 and 511145.12.peg.2613 and 511145.12.peg.2704 and 511145.12.peg.2707 and 511145.12.peg.2787 and 511145.12.peg.3159 and 511145.12.peg.3260 and 511145.12.peg.3279 and 511145.12.peg.3280 and 511145.12.peg.3327 and 511145.12.peg.3328 and 511145.12.peg.3381 and 511145.12.peg.3387 and 511145.12.peg.3389 and 511145.12.peg.3390 and 511145.12.peg.3391 and 511145.12.peg.3392 and 511145.12.peg.3394 and 511145.12.peg.3395 and 511145.12.peg.3396 and 511145.12.peg.3397 and 511145.12.peg.3398 and 511145.12.peg.3399 and 511145.12.peg.3400 and 511145.12.peg.3401 and 511145.12.peg.3402 and 511145.12.peg.3403 and 511145.12.peg.3404 and 511145.12.peg.3405 and 511145.12.peg.3406 and 511145.12.peg.3407 and 511145.12.peg.3408 and 511145.12.peg.3409 and 511145.12.peg.3410 and 511145.12.peg.3411 and 511145.12.peg.3412 and 511145.12.peg.3413 and 511145.12.peg.3414 and 511145.12.peg.3434 and 511145.12.peg.3435 and 511145.12.peg.3477 and 511145.12.peg.3673 and 511145.12.peg.3674 and 511145.12.peg.3756 and 511145.12.peg.3757 and 511145.12.peg.3827 and 511145.12.peg.4055 and 511145.12.peg.4097 and 511145.12.peg.4098 and 511145.12.peg.4099 and 511145.12.peg.4261 and 511145.12.peg.4332 and 511145.12.peg.4334 and 511145.12.peg.4335 and 511145.12.peg.4388 and 511145.12.peg.547 and 511145.12.peg.673 and 511145.12.peg.923 and 511145.12.peg.963)

6. RNA transcription
   → RNA transcription  (cytoplasm)
   Genes: 511145.12.peg.2420 and 511145.12.peg.2669 and 511145.12.peg.2705 and 511145.12.peg.3149 and 511145.12.peg.3162 and 511145.12.peg.3264 and 511145.12.peg.3388 and 511145.12.peg.3725 and 511145.12.peg.3828 and 511145.12.peg.4100 and 511145.12.peg.4101

Boundary reactions, extracellular, leaves the system: acetate; D-alanine; L-alanine; carbon dioxide; 2-deoxyadenosine; ethanol; Formate; Hydrogen; Hydrogen sulfide; Hexadecanoate (n-C16:0); Indole; (R)-lactate; Nicotinate; Ammonium; Diphosphate; D-ribose; L-tryptophan; Urea.

Boundary reactions, extracellular, both ways: Adenosine; calcium(2+); Chloride; D-glucose; Guanosine; NMN; O2; hydrogenphosphate; thiosulfate(2-).

Boundary reactions, cytoplasm, both ways: Produced biomass.

Genes: exchange_reaction, 511145.12.peg.1142, 511145.12.peg.1323, 511145.12.peg.191, 511145.12.peg.2320, 511145.12.peg.2505, 511145.12.peg.3113, 511145.12.peg.3122, 511145.12.peg.3160, 511145.12.peg.3823, 511145.12.peg.3825, 511145.12.peg.3826, 511145.12.peg.3929, 511145.12.peg.4054, 511145.12.peg.4180, 511145.12.peg.490, 511145.12.peg.671, 511145.12.peg.1132, 511145.12.peg.1708, 511145.12.peg.174, 511145.12.peg.1784, 511145.12.peg.1785, 511145.12.peg.1786, 511145.12.peg.1787, 511145.12.peg.1789, 511145.12.peg.1945, 511145.12.peg.195, 511145.12.peg.1956, 511145.12.peg.20, 511145.12.peg.202, 511145.12.peg.2191, 511145.12.peg.23, 511145.12.peg.2495, 511145.12.peg.2613, 511145.12.peg.2704, 511145.12.peg.2707, 511145.12.peg.2787, 511145.12.peg.2983, 511145.12.peg.300, 511145.12.peg.301, 511145.12.peg.3159, 511145.12.peg.3260, 511145.12.peg.3279, 511145.12.peg.3280, 511145.12.peg.3327, 511145.12.peg.3328, 511145.12.peg.3381, 511145.12.peg.3387, 511145.12.peg.3389, 511145.12.peg.3390, 511145.12.peg.3391, 511145.12.peg.3392, 511145.12.peg.3394, 511145.12.peg.3395, 511145.12.peg.3396, 511145.12.peg.3397, 511145.12.peg.3398, 511145.12.peg.3399, 511145.12.peg.3400, 511145.12.peg.3401, 511145.12.peg.3402, 511145.12.peg.3403, 511145.12.peg.3404, 511145.12.peg.3405, 511145.12.peg.3406, 511145.12.peg.3407, 511145.12.peg.3408, 511145.12.peg.3409, 511145.12.peg.3410, 511145.12.peg.3411, 511145.12.peg.3412, 511145.12.peg.3413, 511145.12.peg.3414, 511145.12.peg.3434, 511145.12.peg.3435, 511145.12.peg.3477, 511145.12.peg.3673, 511145.12.peg.3674, 511145.12.peg.3756, 511145.12.peg.3757, 511145.12.peg.3827, 511145.12.peg.4055, 511145.12.peg.4097, 511145.12.peg.4098, 511145.12.peg.4099, 511145.12.peg.4261, 511145.12.peg.4332, 511145.12.peg.4334, 511145.12.peg.4335, 511145.12.peg.4388, 511145.12.peg.547, 511145.12.peg.673, 511145.12.peg.923, 511145.12.peg.963, 511145.12.peg.2420, 511145.12.peg.2669, 511145.12.peg.2705, 511145.12.peg.3149, 511145.12.peg.3162, 511145.12.peg.3264, 511145.12.peg.3388, 511145.12.peg.3725, 511145.12.peg.3828, 511145.12.peg.4100, 511145.12.peg.4101